# Triacylglycerol Degradation TG(22:0/18:1(9Z)/18:3(6Z,9Z,12Z)) (SMP0013936, PW014800)

Organism: Arabidopsis thaliana
Category: Metabolite Pathway / Metabolic

## Description
In higher plants, the primary seed storage reserve is triacylglycerol rather than carbohydrates. Thus, triacylglycerol degradation is an important pathway from which plants obtain energy for growth. First, triacylglycerol lipase, an enzyme localized to the oil body (storage vacuole) membrane, catalyzes the conversion of a triglyceride into a 1,2-diglyceride. Second, the predicted enzyme diglyceride lipase (coloured orange in the image) is theorized to catalyze the conversion of a 1,2-diglyceride iinto a 2-acylglycerol. Third, a 2-acylglycerol is spontaneously converted into a 1-monoglyceride. Fourth, acylhydrolase catalyzes the conversion of a 1-monoglyceride into glycerol. Fifth, glycerol kinase catalyzes the conversion of glycerol into glycerol 3-phosphate. Sixth, glycerol-3-phosphate dehydrogenase (coloured dark green in the image), localized to the mitochondrial inner membrane, catalyzes the conversion of glycerol 3-phosphate into glycerone phosphate.

## Reactions
1. Water + TG(22:0/18:1(9Z)/18:3(6Z,9Z,12Z)) => Gamma-Linolenic acid + Hydrogen Ion + DG(22:0/18:1(9Z)/0:0); catalysed by triacylglycerol lipase (SDP1); EC 3.1.1.3
2. Water + DG(22:0/18:1(9Z)/0:0) => MG(0:0/18:1(9Z)/0:0) + Hydrogen Ion + Behenic acid; catalysed by diglyceride lipase (?); EC 3.1.1.34/3.1.1.79
3. MG(0:0/18:1(9Z)/0:0) => MG(18:1(9Z)/0:0/0:0); spontaneous
4. Water + MG(18:1(9Z)/0:0/0:0) => Glycerol + Oleic acid + Hydrogen Ion; catalysed by acylhydrolase (DSEL); EC 3.1.1.23
5. Glycerol + Adenosine triphosphate <=> Adenosine diphosphate + Hydrogen Ion + Glycerol 3-phosphate; catalysed by glycerol kinase (NHO1); EC 2.7.1.30
6. Transport: Glycerol 3-phosphate [Cytosol] => Glycerol 3-phosphate [Mitochondrial Inner Membrane]; transporter: glycerol 3-phosphate transporter (?)
7. Glycerol 3-phosphate + an electron-transfer quinone => Glycerone phosphate + electron-transfer quinol; catalysed by glycerol-3-phosphate dehydrogenase (SDP6); EC 1.1.5.3

## Linked pathways
diacylglycerol and triacylglycerol biosynthesis via TG(22:0/18:1(9Z)/18:3(6Z,9Z,12Z))

## Proteins
glycerol kinase (NHO1, Q9M8L4); acylhydrolase (DSEL, O49523); glycerol 3-phosphate transporter (?, Z0Z000); glycerol-3-phosphate dehydrogenase (SDP6, Q9SS48); diglyceride lipase (?, Z0Z000); triacylglycerol lipase (SDP1, Q9LZA6)

## Metabolites
Adenosine diphosphate; Adenosine triphosphate; Behenic acid; DG(22:0/18:1(9Z)/0:0); Gamma-Linolenic acid; Glycerol; Glycerol 3-phosphate; Glycerone phosphate; Hydrogen Ion; MG(0:0/18:1(9Z)/0:0); MG(18:1(9Z)/0:0/0:0); Oleic acid; TG(22:0/18:1(9Z)/18:3(6Z,9Z,12Z)); Water; an electron-transfer quinone; electron-transfer quinol

## References
PMID 22303259, PMID 21477884, PMID 14756771, PMID 12586344, PMID 11130712, PMID 27862469, PMID 11130713